One subsystem of AGORA2 Staphylococcus aureus subsp aureus CIGC93, a genome-scale metabolic model of Staphylococcus aureus subsp aureus CIGC93, version 2.01: 3 reactions and 8 genes.

- 2 proton + 2 superoxide => Hydrogen peroxide + O2 in the cytosol. Superoxide Dismutase (EC 1.15.1.1), encoded by (DH42_RS05340 or DH42_RS11820) or (DH42_RS11820 or DH42_RS05340).
- Hydrogen peroxide + Reduced thioredoxin => 2 Water + Oxidized thioredoxin in the cytosol. hydrogen peroxide reductase (thioredoxin) (EC 1.11.1.7), encoded by DH42_RS04130 or DH42_RS13775 or DH42_RS08645 or DH42_RS09805 or DH42_RS08615.
- 2 Hydrogen peroxide => 2 Water + O2 in the cytosol. Hydrogen-Peroxide:Hydrogen-Peroxide Oxidoreductase Ec:1.11.1.6, encoded by DH42_RS10765.

Subsystem: ROS detoxification